Fatty acid activation in Neisseria meningitidis MC58
Subsystem of EMBL GEMs Neisseria meningitidis MC58, a genome-scale metabolic model of Neisseria meningitidis MC58. It holds 3 reactions and 1 gene.
The model file names no subsystems; reactions are grouped by the subsystem or pathway that their identifiers have in BiGG, VMH, KEGG or MetaCyc, so a group may be only a fragment of its pathway.

reaction | equation | compartment | EC | gene rule | PMID
Fatty acid  CoA ligase  hexadecanoate | ATP + Coenzyme A + Hexadecanoate (n-C16:0) -> AMP + Palmitoyl-CoA (n-C16:0CoA) + Diphosphate | cytosol | 6.2.1.3 | NP_274296.1 | -
Fatty acid  CoA ligase  hexadecenoate | ATP + Coenzyme A + Hexadecenoate (n-C16:1) -> AMP + Hexadecenoyl-CoA (n-C16:1CoA) + Diphosphate | cytosol | - | NP_274296.1 | -
Fatty acid  CoA ligase  octadecenoate | ATP + Coenzyme A + Octadecenoate (n-C18:1) -> AMP + Octadecenoyl-CoA (n-C18:1CoA) + Diphosphate | cytosol | - | NP_274296.1 | -